One subsystem of Genome-scale model of Yarrowia lipolytica W29 (yhong075-sketch/iyali26_gem), a genome-scale metabolic model of Yarrowia lipolytica: 7 reactions and 8 genes.

1. sulfate adenylyltransferase, EC 2.7.7.4
   ATP + sulphate → diphosphate + 5'-adenylyl sulfate  (cytoplasm)
   Genes: COBRAProtein634

2. adenylyl-sulfate kinase, EC 2.7.1.25
   ATP + 5'-adenylyl sulfate → ADP + 3'-phospho-5'-adenylyl sulfate  (cytoplasm)
   Genes: COBRAProtein116

3. phosphoadenylyl-sulfate reductase (thioredoxin), EC 1.8.4.8
   3'-phospho-5'-adenylyl sulfate + TRX1 → 2 H+_p+1 + adenosine 3',5'-bismonophosphate + TRX1-disulphide + sulphite  (cytoplasm)
   Genes: YALI1_F02309g and YALI1_B10635g

4. 3',5'-bisphosphate nucleotidase, EC 3.1.3.7
   H2O + adenosine 3',5'-bismonophosphate + 4 H+_p+1 → phosphate + AMP  (cytoplasm)
   Genes: YALI1_F35109g

5. sulfite reductase (NADPH2), EC 1.8.1.2
   5 H+_p+1 + 3 NADPH + sulphite → 3 H2O + 3 NADP(+)_C21H28N7O17P3 + hydrogen sulfide  (cytoplasm)
   Genes: YALI1_D14058g and YALI1_E19603g

6. 3'-Phospho-5'-adenylyl sulfate 3'-phosphohydrolase, EC 3.1.3.7
   H2O + 3'-phospho-5'-adenylyl sulfate → phosphate + 5'-adenylyl sulfate  (cytoplasm)
   Genes: YALI1_F35109g

7. sulfate adenylyltransferase (ADP), EC 2.7.7.5
   ADP + sulphate → phosphate + 5'-adenylyl sulfate  (cytoplasm)
   Genes: YALI1_F37916g

Genes: YALI1_F35109g, COBRAProtein116, YALI1_F02309g, YALI1_B10635g, COBRAProtein634, YALI1_F37916g, YALI1_D14058g, YALI1_E19603g

Subsystem: Sulfur metabolism